De Novo Triacylglycerol Biosynthesis TG(21:0/19:0/20:0) (SMP0026432, PW027307)

Organism: Homo sapiens
Category: Metabolite Pathway / Metabolic

Description:
A triglyceride (TG, triacylglycerol, TAG, or triacylglyceride) is an ester derived from glycerol and three fatty acids. Triglycerides are the main constituents of body fat in humans and other animals, as well as vegetable fat. They are also present in the blood to enable the bidirectional transference of adipose fat and blood glucose from the liver, and are a major component of human skin oils. (Wikipedia) De novo biosynthesis of triglycerides is also known as the phosphatidic acid pathway, and it is mainly associated with the liver and adipose tissue. All membrane-localized enzymes are coloured dark green in the image. First, dihydroxyacetone phosphate (or glycerone phosphate) from glycolysis is used by the cytosolic enzyme glycerol-3-phosphate dehydrogenase [NAD(+)] to synthesize sn-glycerol 3-phosphate. Second, the mitochondrial outer membrane enzyme glycerol-3-phosphate acyltransferase esterifies an acyl-group to the sn-1 position of sn-glycerol 3-phosphate to form 1-acyl-sn-glycerol 3-phosphate (lysophosphatidic acid or LPA). The next three steps are localized to the endoplasmic reticulum membrane. The enzyme 1-acyl-sn-glycerol-3-phosphate acyltransferase converts LPA into phosphatidic acid (1,2-diacyl-sn-glycerol 3-phosphate) by esterifying an acyl-group to the sn-2 position of the glycerol backbone. Next, magnesium-dependent phosphatidate phosphatase catalyzes the conversion of phosphatidic acid into diacylglycerol. Last, the enzyme diacylglycerol O-acyltransferase synthesizes triacylglycerol from diacylglycerol and a fatty acyl-CoA.

Reactions:
1. NADH + Dihydroxyacetone phosphate + Hydrogen Ion => NAD + Glycerol 3-phosphate; catalysed by Glycerol-3-phosphate dehydrogenase [NAD(+)], cytoplasmic (GPD1)
2. Heneicosanoyl-CoA + Glycerol 3-phosphate => Coenzyme A + LPA(21:0/0:0); catalysed by Glycerol-3-phosphate acyltransferase 1, mitochondrial (GPAM)
3. Nonadecanoyl-CoA + LPA(21:0/0:0) => Coenzyme A + PA(21:0/19:0); catalysed by 1-acyl-sn-glycerol-3-phosphate acyltransferase alpha (AGPAT1)
4. Water + PA(21:0/19:0) => DG(21:0/19:0/0:0) + Phosphate; catalysed by Phosphatidate phosphatase LPIN1 (LPIN1)
5. Eicosanoyl-CoA + DG(21:0/19:0/0:0) => Coenzyme A + TG(21:0/19:0/20:0); catalysed by Diacylglycerol O-acyltransferase 1 (DGAT1)

Linked pathways:
Glycolysis via Dihydroxyacetone phosphate

Proteins:
Glycerol-3-phosphate acyltransferase 1, mitochondrial (GPAM, Q9HCL2); Glycerol-3-phosphate dehydrogenase [NAD(+)], cytoplasmic (GPD1, P21695); 1-acyl-sn-glycerol-3-phosphate acyltransferase alpha (AGPAT1, Q99943); Diacylglycerol O-acyltransferase 1 (DGAT1, O75907); Phosphatidate phosphatase LPIN1 (LPIN1, Q14693)

Metabolites:
Coenzyme A; DG(21:0/19:0/0:0); Dihydroxyacetone phosphate; Eicosanoyl-CoA; Glycerol 3-phosphate; Heneicosanoyl-CoA; Hydrogen Ion; LPA(21:0/0:0); NAD; NADH; Nonadecanoyl-CoA; PA(21:0/19:0); Phosphate; TG(21:0/19:0/20:0); Water

References:
PMID 18238778, PMID 21873652, PMID 16214399, PMID 8944226, PMID 24549054, PMID 7772607, PMID 14702039, PMID 17974005